One subsystem of Path2Models BMID000000140775, a genome-scale metabolic model of Clostridium difficile (strain CD196): 14 reactions and 15 genes.
The model assigns no subsystems; reactions are grouped by the KEGG pathway of their KEGG reaction, so a group may be only a fragment of its pathway. Arrows are two-way because the pipeline did not curate directions.

reaction | equation | compartment | EC | gene rule | PMID
ATP:thiamine-diphosphate phosphotransferase | Thiamin triphosphate + ADP <=> ATP + Thiamine diphosphate | intracellular | 2.7.4.15, 2.7.6.2 | CD196_2413 | -
ATP:thiamine diphosphotransferase | H(+) + AMP + Thiamine diphosphate <=> ATP + Thiamine | intracellular | 2.7.6.2 | CD196_2413 | -
Thiamin-triphosphate phosphohydrolase | Thiamin triphosphate + H2O <=> H(+) + Thiamine diphosphate + phosphate | intracellular | 3.6.1.28 | CD196_2413 | -
ATP:thiamin-phosphate phosphotransferase | ATP + thiamine(1+) monophosphate(2-) <=> ADP + Thiamine diphosphate | intracellular | 2.7.4.16 | - | -
L-cysteine:[ThiI] sulfurtransferase | L-cysteine zwitterion + [Enzyme]-cysteine <=> L-alanine zwitterion + [Enzyme]-S-sulfanylcysteine | intracellular | 2.8.1.7 | CD196_0700 or CD196_1141 | -
R07461 | [Enzyme]-S-sulfanylcysteine + C15813 <=> C15814 | intracellular | - | CD196_0701 | -
ATP:4-methyl-5-(2-hydroxyethyl)-thiazole 2-phosphotransferase | H(+) + ADP + 4-methyl-5-(2-phosphonatooxyethyl)thiazole(2-) <=> ATP + 5-(2-hydroxyethyl)-4-methylthiazole | intracellular | 2.7.1.50 | CD196_1523 or MetaCyc_GJED_1608_MONOMER | -
ATP:4-amino-2-methyl-5-phosphomethylpyrimidine phosphotransferase | 2-Methyl-4-amino-5-hydroxymethylpyrimidine diphosphate + ADP <=> ATP + 4-amino-2-methyl-5-phosphonatomethylpyrimidine(2-) | intracellular | 2.7.4.7 | CD196_1522 or MetaCyc_GJED_1607_MONOMER | -
ATP:4-amino-5-hydroxymethyl-2-methylpyrimidine 5-phosphotransferase | H(+) + ADP + 4-amino-2-methyl-5-phosphonatomethylpyrimidine(2-) <=> ATP + 4-amino-5-hydroxymethyl-2-methylpyrimidine | intracellular | 2.7.1.49 | CD196_1522 or MetaCyc_GJED_1607_MONOMER | -
R03472 | 4-amino-5-hydroxymethyl-2-methylpyrimidine <=> 5-amino-1-(5-phosphonato-D-ribosyl)imidazol-3-ium | intracellular | - | CD196_1625 | -
2-methyl-4-amino-5-hydroxymethylpyrimidine-diphosphate:4-methyl-5-(2-phosphoethyl)-thiazole 2-methyl-4-aminopyridine-5-methenyltransferase | H(+) + 2-Methyl-4-amino-5-hydroxymethylpyrimidine diphosphate + 4-methyl-5-(2-phosphonatooxyethyl)thiazole(2-) <=> diphosphate(3-) + thiamine(1+) monophosphate(2-) | intracellular | 2.5.1.3 | CD196_1524 or CD196_1630 or MetaCyc_GJED_1609_MONOMER | -
ATP:[ThiS] adenylyltransferase | diphosphate(3-) + C15813 <=> C15810 + ATP | intracellular | 2.7.7.73 | CD196_1627 | -
1-Deoxy-D-xylulose-5-phosphate pyruvate-lyase (carboxylating) | H(+) + pyruvate + D-glyceraldehyde 3-phosphate <=> CO(2) + 1-deoxy-D-xylulose 5-phosphate(2-) | intracellular | 2.2.1.7 | CD196_1067 or MetaCyc_GJED_1153_MONOMER | -
2-(2-carboxy-4-methylthiazol-5-yl)ethyl phosphate isomerase | 2-(2-carboxy-4-methylthiazol-5-yl)ethyl phosphate <=> (R,Z)- 2-(2-carboxy-4-methylthiazol-5(2H)-ylidene)ethyl phosphate | intracellular | 5.3.99.10 | MetaCyc_GJED_1609_MONOMER | -

Genes: CD196_2413, CD196_0701, CD196_0700, CD196_1141, CD196_1627, CD196_1625, CD196_1523, MetaCyc_GJED_1608_MONOMER, CD196_1522, MetaCyc_GJED_1607_MONOMER, CD196_1524, CD196_1630, MetaCyc_GJED_1609_MONOMER, CD196_1067, MetaCyc_GJED_1153_MONOMER

Subsystem: Thiamine metabolism